One subsystem of Path2Models BMID000000140700, a genome-scale metabolic model of Burkholderia pseudomallei (strain K96243): 1 reaction and 1 gene.
The model assigns no subsystems; reactions are grouped by the KEGG pathway of their KEGG reaction, so a group may be only a fragment of its pathway. Arrows are two-way because the pipeline did not curate directions.

- Dimethylallyl diphosphate + polynucleotide <-> diphosphate(3-) + tRNA containing 6-isopentenyladenosine in the intracellular. delta2-isopentenyl-diphosphate:tRNA isopentenyltransferase (EC 2.5.1.75, 2.5.1.8), encoded by BPSL2815. KEGG R01122.

Subsystem: Zeatin biosynthesis